Gut microbiome atlas model msp_0380: Purine metabolism
Organism: Streptococcus salivarius (metagenomic species pangenome msp_0380)
50 reactions.
The model file names no subsystems; reactions are grouped by the subsystem or pathway that their identifiers have in BiGG, VMH, KEGG or MetaCyc, so a group may be only a fragment of its pathway.

- H2O + ATP → ADP + Phosphate + H+ in the cytosol. ATP phosphohydrolase (protein-secreting) (EC 3.6.1.3, 3.6.1.5, 3.6.1.8, 3.6.1.15, 3.6.3.1, 3.6.3.2, 3.6.3.3, 3.6.3.4, 3.6.3.5, 3.6.3.6, 3.6.3.7, 3.6.3.8, 3.6.3.9, 3.6.3.10, 3.6.3.11, 3.6.3.12, 3.6.3.14, 3.6.3.15, 3.6.3.16, 3.6.3.17, 3.6.3.18, 3.6.3.19, 3.6.3.20, 3.6.3.21, 3.6.3.22, 3.6.3.23, 3.6.3.24, 3.6.3.25, 3.6.3.26, 3.6.3.27, 3.6.3.28, 3.6.3.29, 3.6.3.30, 3.6.3.31, 3.6.3.32, 3.6.3.33, 3.6.3.34, 3.6.3.35, 3.6.3.36, 3.6.3.37, 3.6.3.38, 3.6.3.39, 3.6.3.40, 3.6.3.41, 3.6.3.42, 3.6.3.43, 3.6.3.44, 3.6.3.46, 3.6.3.47, 3.6.3.48, 3.6.3.49, 3.6.3.50, 3.6.3.51, 3.6.3.52, 3.6.3.53, 3.6.4.1, 3.6.4.2, 3.6.4.3, 3.6.4.4, 3.6.4.5, 3.6.4.6, 3.6.4.7, 3.6.4.8, 3.6.4.9, 3.6.4.10, 3.6.4.11, 3.6.1.-), no gene assigned.
- H2O + ATP → PPi + AMP in the cytosol. ATP pyrophosphohydrolase (EC 3.6.1.8), no gene assigned.
- ATP → PPi + cAMP in the cytosol. ATP pyrophosphate-lyase (cyclizing) (EC 4.6.1.1), no gene assigned.
- ATP + AMP ⇌ 2 ADP in the cytosol. ATP:AMP phosphotransferase (EC 2.7.4.3), no gene assigned.
- ATP + CO2 + NH3 ⇌ ADP + H+ + Carbamoylphosphate in the cytosol. ATP:carbamate phosphotransferase (EC 2.7.2.2), no gene assigned.
- PRPP + Adenine → PPi + AMP in the cytosol. AMP:pyrophosphate phosphoribosyltransferase (EC 2.4.2.7, 2.4.2.8), no gene assigned.
- H2O + Guanosine 3',5'-bis(diphosphate) → PPi + GDP in the cytosol. Guanosine-3',5'-bis(diphosphate) 3'-pyrophosphohydrolase (EC 3.1.7.2), no gene assigned.
- H2O + GTP → PPi + GMP in the cytosol. Guanosine 5'-triphosphate pyrophosphohydrolase (EC 3.6.1.8, 3.6.1.19), no gene assigned.
- ATP + GMP ⇌ ADP + GDP in the cytosol. ATP:(d)GMP phosphotransferase (EC 2.7.4.8), no gene assigned.
- ATP + NH3 + XMP ⇌ PPi + AMP + H+ + GMP in the cytosol. Xanthosine-5'-phosphate:ammonia ligase (AMP-forming) (EC 6.3.4.1, 6.3.5.2), no gene assigned.
- ATP + GTP → AMP + Guanosine 5'-triphosphate,3'-diphosphate in the cytosol. ATP:GTP 3'-pyrophosphotransferase (EC 2.7.6.5), no gene assigned.
- GDP + Phosphoenolpyruvate → Pyruvate + GTP in the cytosol. GTP:pyruvate O2-phosphotransferase (EC 2.7.1.40), no gene assigned.
- GTP → PPi + cGMP in the cytosol. GTP pyrophosphate-lyase (cyclizing) (EC 4.6.1.1, 4.6.1.2), no gene assigned.
- H2O + 3-phosphoadenylylsulfate → Adenosine 3-5-bisphosphate + Sulfate + H+ in the cytosol. 3'-Phosphoadenylylsulfate nucleotidohydrolase (EC 3.6.1.9, 3.6.2.2), no gene assigned.
- H2O + ITP → PPi + IMP in the cytosol. Inosine 5'-triphosphate pyrophosphohydrolase (EC 3.6.1.8, 3.6.1.19), no gene assigned.
- H2O + IMP ⇌ FAICAR in the cytosol. IMP 1,2-hydrolase (decyclizing) (EC 3.5.4.10), no gene assigned.
- H2O + NAD + IMP ⇌ NADH + H+ + XMP in the cytosol. IMP:NAD+ oxidoreductase (EC 1.1.1.205), no gene assigned.
- H2O + ATP + L-Glutamine + XMP → PPi + AMP + L-Glutamate + H+ + GMP in the cytosol. Xanthosine-5'-phosphate:L-glutamine amido-ligase (AMP-forming) (EC 6.3.5.2), no gene assigned.
- GTP + L-Aspartate + IMP ⇌ Phosphate + GDP + 2 H+ + Adenylosuccinate in the cytosol. IMP:L-aspartate ligase (GDP-forming) (EC 6.3.4.4), no gene assigned.
- Adenylosuccinate ⇌ AMP + Fumarate in the cytosol. N6-(1,2-Dicarboxyethyl)AMP AMP-lyase (EC 4.3.2.2), no gene assigned.
- SAICAR ⇌ Fumarate + AICAR in the cytosol. 1-(5'-Phosphoribosyl)-5-amino-4-(N-succinocarboxamide)-imidazole (EC 4.3.2.2), no gene assigned.
- 10-Formyltetrahydrofolate + AICAR → Tetrahydrofolate + FAICAR in the cytosol. 10-Formyltetrahydrofolate:5'-phosphoribosyl-5-amino-4- (EC 2.1.2.3), no gene assigned.
- H2O + ADPribose → AMP + ribose-5-phosphate in the cytosol. ADPribose ribophosphohydrolase (EC 3.6.1.13), no gene assigned.
- H2O + L-Glutamine + PRPP → PPi + L-Glutamate + 5-Phosphoribosylamine in the cytosol. 5-Phosphoribosylamine:pyrophosphate phosphoribosyltransferase (EC 2.4.2.14), no gene assigned.
- ATP + Glycine + 5-Phosphoribosylamine → ADP + Phosphate + H+ + GAR in the cytosol. 5-Phospho-D-ribosylamine:glycine ligase (ADP-forming) (EC 6.3.4.13), no gene assigned.
- 10-Formyltetrahydrofolate + GAR → H+ + Tetrahydrofolate + N-Formyl-GAR in the cytosol. 10-Formyltetrahydrofolate:5'-phosphoribosylglycinamide (EC 2.1.2.2), no gene assigned.
- H2O + ATP + L-Glutamine + N-Formyl-GAR → ADP + Phosphate + L-Glutamate + H+ + 5'-Phosphoribosylformylglycinamidine in the cytosol. 5'-Phosphoribosylformylglycinamide:L-glutamine amido-ligase (EC 6.3.5.3), no gene assigned.
- ATP + 5'-Phosphoribosylformylglycinamidine ⇌ ADP + Phosphate + H+ + AIR in the cytosol. 2-(Formamido)-N1-(5-phosphoribosyl)acetamidine cyclo-ligase (EC 6.3.3.1), no gene assigned.
- PRPP + HYXN → PPi + IMP in the cytosol. IMP:pyrophosphate phosphoribosyltransferase (EC 2.4.2.8), no gene assigned.
- H2O + NAD + HYXN ⇌ NADH + H+ + XAN in the cytosol. Xanthine:NAD+ oxidoreductase (EC 1.17.1.4, 1.1.1.204), no gene assigned.
- H2O + NAD + XAN → NADH + H+ + Urate in the cytosol. xanthine:NAD+ oxidoreductase (EC 1.17.1.4, 1.1.1.204), no gene assigned.
- PRPP + XAN → PPi + XMP in the cytosol. XMP:pyrophosphate phosphoribosyltransferase (EC 2.4.2.22, 2.4.2.8), no gene assigned.
- H+ + Deoxyguanosine + Triphosphate → H2O + dGTP in the cytosol. dGTP triphosphohydrolase (EC 3.1.5.1), no gene assigned.
- H2O + dGTP → PPi + dGMP in the cytosol. 2'-Deoxyguanosine 5'-triphosphate pyrophosphohydrolase (EC 3.6.1.19), no gene assigned.
- ATP + dGMP ⇌ ADP + dGDP in the cytosol. ATP:(d)GMP phosphotransferase (EC 2.7.4.12, 2.7.4.8), no gene assigned.
- Phosphoenolpyruvate + dGDP → Pyruvate + dGTP in the cytosol. dATP:pyruvate O2-phosphotransferase (EC 2.7.1.40), no gene assigned.
- Phosphate + H+ + Deoxyguanosine ⇌ Guanine + deoxyribose-1-phosphate in the cytosol. Deoxyguanosine:orthophosphate ribosyltransferase (EC 2.4.2.1, 2.4.2.4), no gene assigned.
- PRPP + Guanine → PPi + GMP in the cytosol. GMP:pyrophosphate phosphoribosyltransferase (EC 2.4.2.7, 2.4.2.8, 2.4.2.22), no gene assigned.
- Phosphate + H+ + Guanosine ⇌ Guanine + Ribose 1-phosphate in the cytosol. guanosine:orthophosphate ribosyltransferase (EC 2.4.2.1, 2.4.2.15), no gene assigned.
- H2O + 2 H+ + Allantoate → CO2 + NH3 + Ureidoglycine in the cytosol. allantoate amidinohydrolase (decarboxylating) (EC 3.5.3.9), no gene assigned.
- H2O + Ureidoglycine ⇌ NH3 + Ureidoglycolate in the cytosol. Ureidoglycine aminohydrolase (EC 3.5.3.9), no gene assigned.
- Ureidoglycolate → Glyoxalate + Urea in the cytosol. (-)-Ureidoglycolate urea-lyase (EC 4.3.2.3), no gene assigned.
- NADP + Ureidoglycolate ⇌ NADPH + H+ + Oxalurate in the cytosol. (S)-Ureidoglycolate:NADP+ oxidoreductase (EC 1.1.1.154), no gene assigned.
- NADH + H+ + Oxalurate → NAD + Ureidoglycolate in the cytosol. (S)-Ureidoglycolate:NAD+ oxidoreductase (EC 1.1.1.154), no gene assigned.
- H2O + XTP → PPi + XMP in the cytosol. XTP pyrophosphohydrolase (EC 3.6.1.19), no gene assigned.
- H2O + dITP → PPi + dIMP in the cytosol. 2'-Deoxyinosine-5'-triphosphate pyrophosphohydrolase (EC 3.6.1.19), no gene assigned.
- PRPP + 5-Amino-4-imidazolecarboxyamide → PPi + AICAR in the cytosol. 1-(5'-Phosphoribosyl)-5-amino-4-imidazolecarboxamide:pyrophosphate (EC 2.4.2.7), no gene assigned.
- ATP + L-Aspartate + 5'-Phosphoribosyl-4-carboxy-5-aminoimidazole → ADP + Phosphate + 2 H+ + SAICAR in the cytosol. 1-(5-Phosphoribosyl)-5-amino-4-carboxyimidazole:L-aspartate ligase (EC 6.3.2.6), no gene assigned.
- 5'-Phosphoribosyl-4-carboxy-5-aminoimidazole → H+ + 5-phosphoribosyl-5-carboxyaminoimidazole in the cytosol. 5-carboxyamino-1-(5-phospho-D-ribosyl)imidazole carboxymutase (EC 5.4.99.18), no gene assigned.
- GTP + trdrd → H2O + dGTP + trdox in the cytosol. Ribonucleotide reductase: GTP (EC 1.17.4.2), no gene assigned.